One subsystem of AGORA2 Acinetobacter baumannii AB TG2023, a genome-scale metabolic model of Acinetobacter baumannii AB TG2023, version 2.01: 22 reactions and 28 genes.

- ammonioacetone + Water + O2 → Hydrogen peroxide + methylglyoxal + Ammonium in the cytosol. Aminoacetone:Oxygen Oxidoreductase (Deaminating) (Flavin-Containing) (EC 1.4.3.21, 1.4.3.4, 1.4.3.6), encoded by B773_RS0100545. Rhea 28189; KEGG R02529; MetaNetX MNXR95149.
- L-aspartate + ATP → 4-Phospho-L-aspartate + ADP in the cytosol. aspartate kinase, irreversible, encoded by 1221276.3.2262.peg.
- L-Aspartate 4-semialdehyde + Nicotinamide adenine dinucleotide phosphate + hydrogenphosphate ⇌ 4-Phospho-L-aspartate + proton + Nicotinamide adenine dinucleotide phosphate - reduced in the cytosol. aspartate-semialdehyde dehydrogenase (EC 1.2.1.11), encoded by 1221276.3.916_2.peg. MetaNetX MNXR832.
- Choline + Nicotinamide adenine dinucleotide → betaine aldehyde + proton + Nicotinamide adenine dinucleotide - reduced in the cytosol. choline dehydrogenase (EC 1.1.1.-, 1.1.1.1), encoded by B773_RS0107655. Rhea 33054; KEGG R08557; MetaNetX MNXR96697.
- betaine aldehyde + Water + Nicotinamide adenine dinucleotide → glycine betaine + 2 proton + Nicotinamide adenine dinucleotide - reduced in the cytosol. betaine-aldehyde dehydrogenase (EC 1.2.1.8), encoded by B773_RS0107660. Rhea 15308; KEGG R02565; MetaNetX MNXR96237.
- betaine aldehyde + Water + Nicotinamide adenine dinucleotide phosphate → glycine betaine + 2 proton + Nicotinamide adenine dinucleotide phosphate - reduced in the cytosol. betaine-aldehyde dehydrogenase (EC 1.2.1.8), encoded by B773_RS0107660. Rhea 30070; KEGG R02566; MetaNetX MNXR96238.
- O2 + D-proline → 1-pyrroline-2-carboxylate + Hydrogen peroxide + proton in the cytosol. pro-D[c]:oxygen oxidoreductase (deaminating) (EC 1.4.3.3), encoded by B773_RS0116985. MetaNetX MNXR68756.
- proton + 3-hydroxypyruvate + Nicotinamide adenine dinucleotide - reduced ⇌ D-glycerate + Nicotinamide adenine dinucleotide in the cytosol. glycerate dehydrogenase (EC 1.1.1.29), encoded by B773_RS0105755. MetaNetX MNXR2769.
- proton + 3-hydroxypyruvate + Nicotinamide adenine dinucleotide phosphate - reduced ⇌ D-glycerate + Nicotinamide adenine dinucleotide phosphate in the cytosol. Glycerate dehydrogenase (NADP) (EC 1.1.1.79, 1.1.1.81), encoded by B773_RS0105755. MetaNetX MNXR3016.
- L-homoserine + Nicotinamide adenine dinucleotide ⇌ L-Aspartate 4-semialdehyde + proton + Nicotinamide adenine dinucleotide - reduced in the cytosol. homoserine dehydrogenase (NADH) (EC 1.1.1.3), encoded by 1221276.3.199.peg or 1221276.3.2466.peg. MetaNetX MNXR3044.
- L-homoserine + Nicotinamide adenine dinucleotide phosphate ⇌ L-Aspartate 4-semialdehyde + proton + Nicotinamide adenine dinucleotide phosphate - reduced in the cytosol. homoserine dehydrogenase (NADPH) (EC 1.1.1.3), encoded by 1221276.3.199.peg or 1221276.3.2466.peg. MetaNetX MNXR3045.
- ATP + L-homoserine → ADP + proton + O-phosphonato-L-homoserine(2-) in the cytosol. homoserine kinase (EC 2.7.1.39), encoded by 1221276.3.2830_6.peg. Rhea 13988; KEGG R01771; MetaNetX MNXR100737.
- Water + O-phosphonato-L-homoserine(2-) → hydrogenphosphate + L-threonine in the cytosol. Threonine Synthase (EC 4.2.3.1), encoded by 1221276.3.198.peg. KEGG R01466; MetaNetX MNXR104846.
- L-threonine → 2-Oxobutanoate + Ammonium in the cytosol. L-Threonine Deaminase (EC 4.3.1.19), encoded by 1221276.3.1319_2.peg or 1221276.3.2735_3.peg or 1221276.3.627_2.peg or 1221276.3.628_2.peg. KEGG R00996; MetaNetX MNXR104714.
- 3-Phospho-D-glycerate + Nicotinamide adenine dinucleotide ⇌ 3-phosphonatooxypyruvate(3-) + proton + Nicotinamide adenine dinucleotide - reduced in the cytosol. 3-Phospho-D-glycerateNAD+ 2-oxidoreductase (EC 1.1.1.95), encoded by 1221276.3.1402.peg. MetaNetX MNXR4184.
- 3-phosphonatooxypyruvate(3-) + L-glutamate → 2-Oxoglutarate + O-Phospho-L-serine in the cytosol. Phosphoserine Transaminase (EC 2.6.1.52), encoded by 1221276.3.2041_2.peg. Rhea 14332; KEGG R04173; MetaNetX MNXR103225.
- Water + O-Phospho-L-serine → hydrogenphosphate + L-serine in the cytosol. Phosphoserine Phosphatase (L-Serine) (EC 3.1.3.3), encoded by 1221276.3.1183_4.peg or 1221276.3.1859_4.peg or 1221276.3.2128_4.peg or 1221276.3.696_4.peg or 1221276.3.933_4.peg. Rhea 21211; KEGG R00582; MetaNetX MNXR103260.
- L-serine + 5,6,7,8-Tetrahydrofolate ⇌ Glycine + Water + 5,10-Methylenetetrahydrofolate in the cytosol. Glycine Hydroxymethyltransferase, Reversible (EC 2.1.2.1), encoded by 1221276.3.1125.peg. Rhea 15484; KEGG R00945; MetaNetX MNXR100142.
- Glycine + proton + Lipoylprotein → S-Aminomethyldihydrolipoylprotein + Carbon dioxide in the cytosol. glycine-cleavage complex (EC 1.4.4.2), encoded by B773_RS0108935 or B773_RS0103915. MetaNetX MNXR55549.
- S-Aminomethyldihydrolipoylprotein + 5,6,7,8-Tetrahydrofolate → Dihydrolipolprotein + 5,10-Methylenetetrahydrofolate + Ammonium in the cytosol. glycine cleavage complex (EC 2.1.2.10), encoded by unknown gene and B773_RS0108640. MetaNetX MNXR82977.
- Dihydrolipolprotein + Nicotinamide adenine dinucleotide → proton + Lipoylprotein + Nicotinamide adenine dinucleotide - reduced in the cytosol. glycine-cleavage complex (EC 1.8.1.4), encoded by B773_RS0103580 or (B773_RS0108640 and (B773_RS0108935 or B773_RS0103915)) or (B773_RS0108640 and unknown genes. MetaNetX MNXR2572.
- D-serine → Ammonium + Pyruvate in the cytosol. d_Serine deaminase (EC 4.3.1.18), encoded by B773_RS0107895. MetaNetX MNXR84189.

Subsystem: Glycine, serine, alanine, and threonine metabolism